Synthesis and degradation of ketone bodies in Faucicola osloensis
Subsystem of 34062.31 (emmamglass/PATHGENN), a genome-scale metabolic model of Faucicola osloensis. It holds 3 reactions and 4 genes.
The model file names no subsystems; reactions are grouped by the subsystem or pathway that their identifiers have in BiGG, VMH, KEGG or MetaCyc, so a group may be only a fragment of its pathway.
Identifiers like mos:AXE82_10465 are KEGG genes, often of other species, which seem to stand in for this genome's matching genes.

1. 3-Hydroxybutanoate:Nad+ Oxidoreductase, Glyoxysome (rxn34633_c), EC 1.1.1.30
   (R)-3-Hydroxybutanoate + NAD <-> NADH + H+ + Acetoacetate  (cytosol)
   Genes: mos:AXE82_10465

2. Acetoacetate Carboxy-Lyase (Acetone-Forming) (rxn00995_c), EC 4.1.1.4
   Acetoacetate + H+ -> Acetone + CO2  (cytosol)
   Genes: mos:AXE82_10470

3. Succinyl-Coa:Acetoacetate Coa-Transferase (rxn00290_c), EC 2.8.3.5
   Acetoacetate + Succinyl-CoA <-> Succinate + Acetoacetyl-CoA  (cytosol)
   Genes: mos:AXE82_03045 or mos:AXE82_03040

Genes: mos:AXE82_10470, mos:AXE82_03045, mos:AXE82_03040, mos:AXE82_10465